HBEC_with_HMPV_VBOF (MSBIDynamics/HMPV-Host-VBOF): Tyrosine metabolism
Organism: Homo sapiens
31 reactions and 33 genes.
The model file names no subsystems; reactions are grouped by the subsystem or pathway that their identifiers have in BiGG, VMH, KEGG or MetaCyc, so a group may be only a fragment of its pathway.

reaction | equation | compartment | EC | gene rule | PMID
34DHPLACOX_NADP: 34DHPLACOX LPAREN NADP RPAREN | 3,4-Dihydroxyphenylacetaldehyde + H2O + NADP+ <=> 3-4-Dihydroxyphenylacetate + 2 H+ + NADPH | cytosol | 1.2.1.5 | ALDH3B1 or ALDH3B2 or ALDH3A1 | -
34HPPOR: 4 Hydroxyphenylpyruvateoxygen oxidoreductase | 3-(4-Hydroxyphenyl)pyruvate + O2 => CO2 + Homogentisate | cytosol | 1.13.11.27 | HPD | -
HGNTOR: Homogentisateoxygen 1 2 oxidoreductase  decyclizing | Homogentisate + O2 => 4 Maleylacetoacetate + H+ | cytosol | 1.13.11.5 | HGD | -
MACACI: Maleylacetoacetate isomerase | 4 Maleylacetoacetate => 4 Fumarylacetoacetate | cytosol | 5.2.1.2 | GSTZ1 or GSTZ1 or GSTZ1 | -
FUMAC: Fumarylacetoacetase | 4 Fumarylacetoacetate + H2O => Acetoacetate + Fumarate + H+ | cytosol | 3.7.1.2 | FAH | -
3MOX4HOXPGALDOX: 3-Methoxy-4-hydroxyphenylglycolaldehyde:NAD+ oxidoreductase | 3-Methoxy-4-hydroxyphenylglycolaldehyde + H2O + NAD+ => 3-Methoxy-4-hydroxymandelate + 2 H+ + NADH | cytosol | 1.2.1.5 | ALDH3B2 or ALDH3B1 or ALDH3A1 or ALDH1A3 | -
3MOX4HOXPGALDOX_NADP: 3-Methoxy-4-hydroxyphenylglycolaldehyde:NADP+ oxidoreductase | 3-Methoxy-4-hydroxyphenylglycolaldehyde + H2O + NADP+ <=> 3-Methoxy-4-hydroxymandelate + 2 H+ + NADPH | cytosol | 1.2.1.5 | ALDH3B2 or ALDH3B1 or ALDH1A3 or ALDH3A1 | -
H2O2syn: Hydrogen peroxide synthesis (NADPH dependent) | H+ + NADPH + O2 => Hydrogen peroxide + NADP+ | cytosol | 1.6.3.1 | DUOX1 or DUOX1 or DUOX2 | -
TYR3MO2: Tyrosine 3-monooxygenase | O2 + Tetrahydrobiopterin + L-Tyrosine => 3,4-Dihydroxy-L-phenylalanine + Tetrahydrobiopterin-4a-carbinolamine | cytosol | - | TH or TH or TH | -
3HLYTCL: 3-Hydroxy-L-tyrosine carboxy-lyase | 3,4-Dihydroxy-L-phenylalanine + H+ => CO2 + Dopamine | cytosol | 4.1.1.28 | DDC | -
DOPABMO: Dopamine beta-monooxygenase | L-Ascorbate + Dopamine + O2 => Dehydroascorbate + H2O + Norepinephrine | cytosol | 1.14.17.1 | MOXD1 or DBH | -
41R2A1H12BOOX: 4-[(1R)-2-Amino-1-hydroxyethyl]-1,2-benzenediol:oxygen oxidoreductase(deaminating)(flavin-containing) | H2O + Norepinephrine + O2 => 3,4-Dihydroxymandelaldehyde + Hydrogen peroxide + Ammonium | cytosol | 1.4.3.4 | MAOB or MAOA | -
34DHOXPEGOX: 3,4-Dihydroxyphenylethyleneglycol NAD+ oxidoreductase | 3,4-Dihydroxymandelaldehyde + H+ + NADH <=> 3,4-Dihydroxyphenylethyleneglycol + NAD+ | cytosol | 1.1.1.1 | ADH4 or (ADH1A and ADH1C) or ADH5 or (ADH1B and ADH1A) or (ADH1B and ADH1C) or ADH7 or ADHFE1 or ADH6 | -
34DHXMANDACOX: 3,4-Dihydroxymandelaldehyde:NAD+ oxidoreductase | 3,4-Dihydroxymandelaldehyde + H2O + NAD+ => 3,4-Dihydroxymandelate + 2 H+ + NADH | cytosol | 1.2.1.5 | ALDH3A1 or ALDH3B1 or ALDH1A3 | -
34DHXMANDACOX_NADP: 3,4-Dihydroxymandelaldehyde:NADP+ oxidoreductase | 3,4-Dihydroxymandelaldehyde + H2O + NADP+ <=> 3,4-Dihydroxymandelate + 2 H+ + NADPH | cytosol | 1.2.1.5 | ALDH3B2 or ALDH3B1 | -
NORANMT: Noradrenaline N-methyltransferase | S-Adenosyl-L-methionine + Norepinephrine => Adrenaline + S-Adenosyl-L-homocysteine + H+ | cytosol | 2.1.1.28 | PNMT | -
41R1H2MAE12BOOX: 4-[(1R)-1-Hydroxy-2-(methylamino)ethyl]-1,2-benzenediol:oxygen oxidoreductase(deaminating)(flavin-containing) | Adrenaline + H2O + O2 => 3,4-Dihydroxymandelaldehyde + Hydrogen peroxide + Methylamine | cytosol | 1.4.3.4 | MAOA or MAOB | -
MAOX: Methylamine:oxygen oxidoreductase (deaminating) (copper-containing) | H2O + Methylamine + O2 => Formaldehyde + Hydrogen peroxide + Ammonium | cytosol | 1.4.3.21, 1.4.3.6 | AOC1 or AOC2 or AOC2 or AOC3 | -
FALDH: Formaldehyde dehydrogenase | Formaldehyde + Reduced glutathione + NAD+ <=> S-Formylglutathione + H+ + NADH | cytosol | 1.1.1.284, 1.2.1.1 | ADH5 | -
SALMCOM2: S-Adenosyl-L-methionine:catechol O-methyltransferase | Adrenaline + S-Adenosyl-L-methionine => S-Adenosyl-L-homocysteine + H+ + Metanephrine | cytosol | 2.1.1.6 | COMTD1 | -
DOPASULT: Dopamine Sulfotransferase | Dopamine + 3'-Phosphoadenylyl sulfate => Dopamine 3-O-sulfate + H+ + Adenosine 3',5'-bisphosphate | cytosol | 2.8.2.1 | SULT1A1 or SULT1A3 or SULT1A1 or SULT1A1 or SULT1A3 or SULT1A1 or SULT1A1 or SULT1A2 or SULT1A2 or SULT1A3 | -
TYRCBOX: L-Tyrosine carboxy-lyase | H+ + L-Tyrosine => CO2 + Tyramine | cytosol | 4.1.1.25, 4.1.1.28 | DDC | -
TYMSULT: Tyramine Sulfotransferase | 3'-Phosphoadenylyl sulfate + Tyramine => H+ + Adenosine 3',5'-bisphosphate + Tyramine O-sulfate | cytosol | - | SULT1A1 or SULT1A1 or SULT1A1 or SULT1A1 or SULT1A1 or SULT1A3 or SULT1A3 or SULT1A3 | -
TYROXDAc: Tyramine:oxygen oxidoreductase(deaminating)(flavin-containing) (cytosol) | H2O + O2 + Tyramine => 4-Hydroxyphenylacetaldehyde + Hydrogen peroxide + Ammonium | cytosol | 1.4.3.4, 1.4.3.22, 1.4.9.2, 1.4.3.21, 1.4.99.4 | MAOA or MAOB | -
4HOXPACDOX_NADP: 4HOXPACDOX LPAREN NADP RPAREN | 4-Hydroxyphenylacetaldehyde + H2O + NADP+ <=> 4-Hydroxyphenylacetate + 2 H+ + NADPH | cytosol | 1.2.1.5 | ALDH3A1 or ALDH1A3 or ALDH3B2 or ALDH3B1 | -
IDHPOXOX2b: Iodide:hydrogen-peroxide oxidoreductase 2 | 3-Iodo-L-tyrosine + Iodine c => 3,5-Diiodo-L-tyrosine + H+ + I c | cytosol | 1.11.1.8 | TPO or TPO or TPO or TPO or TPO | -
IDHPOXOX3: Iodide:hydrogen-peroxide oxidoreductase 3 | 3,5-Diiodo-L-tyrosine + 3-Iodo-L-tyrosine + Hydrogen peroxide => 2-Aminoacrylate + 2 H2O + Triiodothyronine | cytosol | 1.11.1.8 | TPO or TPO or TPO or TPO or TPO | -
TRIODTHYSULT: Triiodothyronine Sulfotransferase | 3'-Phosphoadenylyl sulfate + Triiodothyronine => H+ + Adenosine 3',5'-bisphosphate + Triiodothyronine sulfate | cytosol | 2.8.2.1 | SULT1A1 or SULT1A1 or SULT1A1 or SULT1A1 or SULT1A1 | -
IDHPOXOX4: Iodide:hydrogen-peroxide oxidoreductase 4 | 2 3,5-Diiodo-L-tyrosine + Hydrogen peroxide => 2-Aminoacrylate + 2 H2O + L-Thyroxine | cytosol | 1.11.1.8 | TPO or TPO or TPO or TPO or TPO | -
THYPX: Thyroid peroxidase | Hydrogen peroxide + 2 H+ + 2 I c => 2 H2O + Iodine c | cytosol | 1.11.1.8 | TPO or TPO or TPO or TPO or TPO | -
IDHPOXOXb: Iodide:hydrogen-peroxide oxidoreductase | Iodine c + L-Tyrosine => 3-Iodo-L-tyrosine + H+ + I c | cytosol | 1.11.1.8 | TPO or TPO or TPO or TPO or TPO | -